ophiobolin F biosynthesis in Chlamydomonas reinhardtii
Subsystem of PlantSEED_Cre_mdl_imported_SEED_model (Fxe/biomodels), a genome-scale metabolic model of Chlamydomonas reinhardtii. It holds 3 reactions and 4 genes.
The model file names no subsystems; reactions are grouped by the subsystem or pathway that their identifiers have in BiGG, VMH, KEGG or MetaCyc, so a group may be only a fragment of its pathway.

1. geranylgeranyl diphosphate isopentenyl diphosphate transtransferase d0 (rxn05287_d0), EC 2.5.1.81
   Geranylgeranyl diphosphate + Isopentenyldiphosphate → H+ + PPi + pendp  (stroma_0)
   Genes: Cre12.g511700.t1.2_CDS or Cre12.g511700.t1.2 or Cre13.g565650.t1.2 or Cre13.g565650.t1.2_CDS

2. geranylgeranyl diphosphate isopentenyl diphosphate transtransferase m0 (rxn05287_m0), EC 2.5.1.81
   Isopentenyldiphosphate + Geranylgeranyl diphosphate → H+ + pendp + PPi  (mitochondria_0)
   Genes: Cre12.g511700.t1.2_CDS or Cre12.g511700.t1.2 or Cre13.g565650.t1.2_CDS or Cre13.g565650.t1.2

3. geranylgeranyl diphosphate isopentenyl diphosphate transtransferase r0 (rxn05287_r0), EC 2.5.1.81
   Geranylgeranyl diphosphate + Isopentenyldiphosphate → PPi + pendp + H+  (endoplasmic_Reticulum_0)
   Genes: Cre12.g511700.t1.2 or Cre12.g511700.t1.2_CDS or Cre13.g565650.t1.2 or Cre13.g565650.t1.2_CDS